gapfilled_cpd15540_c0 (C-CoMP-STC/GEM-mit1002): Nicotinate and nicotinamide metabolism
Organism: an organism or community that the file does not name
12 reactions and 15 genes.
The model file names no subsystems; reactions are grouped by the subsystem or pathway that their identifiers have in BiGG, VMH, KEGG or MetaCyc, so a group may be only a fragment of its pathway.

- H2O + NAD => AMP + 2 H+ + Nicotinamide ribonucleotide in the cytosol. NAD+ phosphohydrolase (EC 3.6.1.22, 3.6.1.9), encoded by 3676.
- H2O + Nicotinamide ribonucleotide => Phosphate + N-Ribosylnicotinamide in the cytosol. Nicotinamide ribonucleotide phosphohydrolase (EC 3.1.3.5), encoded by 684.
- H2O + Nicotinamide ribonucleotide <=> NH3 + Nicotinate ribonucleotide in the cytosol. Nicotinamide-D-ribonucleotide amidohydrolase (EC 3.5.1.42), encoded by 930.
- H2O + Nicotinate ribonucleotide => Phosphate + Nicotinate D-ribonucleoside in the cytosol. Nicotinate D-ribonucleotide phosphohydrolase (EC 3.1.3.5), encoded by 849 or 498 or 684.
- ATP + Nicotinate ribonucleotide <=> PPi + Deamido-NAD in the cytosol. ATP:nicotinamide-nucleotide adenylyltransferase (EC 2.7.7.1, 2.7.7.18), encoded by 1777.
- ATP + NH3 + Deamido-NAD => NAD + PPi + AMP + 2 H+ in the cytosol. deamido-NAD+:ammonia ligase (AMP-forming) (EC 6.3.1.5, 6.3.5.1), encoded by 2637.
- ATP + Nicotinamide ribonucleotide => NAD + PPi in the cytosol. ATP:nicotinamide-nucleotide adenylyltransferase (EC 2.7.7.1, 2.7.7.18), encoded by 1777.
- NAD + NADPH <=> NADH + NADP in the cytosol. NADPH:NAD+ oxidoreductase (B-specific) (EC 1.6.1.1, 1.6.1.2, 1.6.1.3), encoded by 3260 or 3786 or 3788 or 3787.
- ATP + NAD => NADP + ADP + H+ in the cytosol. ATP:NAD+ 2'-phosphotransferase (EC 2.7.1.23), encoded by 1392.
- O2 + L-Aspartate => H2O2 + H+ + Iminoaspartate in the cytosol. L-aspartate:oxygen oxidoreductase (EC 1.4.3.16), encoded by 2630.
- Glycerone-phosphate + Iminoaspartate => 2 H2O + Phosphate + Quinolinate in the cytosol. glycerone phosphate:iminosuccinate alkyltransferase (cyclizing) (EC 2.5.1.72), encoded by 1301.
- H+ + PRPP + Quinolinate => CO2 + PPi + Nicotinate ribonucleotide in the cytosol. Nicotinate-nucleotide:pyrophosphate phosphoribosyltransferase (carboxylating) (EC 2.4.2.19), encoded by 2905.

Genes: 1301, 849, 498, 684, 930, 2905, 1777, 3676, 3260, 3786, 3788, 3787, 1392, 2630, 2637